AUG25_reduced_model_CF_ZeLa_P6_Bio17 (LewisLabUCSD/iCHO3K): NUCLEOTIDE SALVAGE PATHWAY
Organism: an organism or community that the file does not name
3 reactions and 2 genes.

1. adenine phosphoribosyltransferase (ADPT), EC 2.4.2.7, 2.4.2.8
   adenine + 5-phospho-alpha-d-ribose 1-diphosphate -> amp c10h12n5o7p + diphosphate  (cytosol)
   Genes: Aprt

2. guanine phosphoribosyltransferase (GUAPRT), EC 2.4.2.22, 2.4.2.7, 2.4.2.8
   5-phospho-alpha-d-ribose 1-diphosphate + guanine -> diphosphate + gmp c10h12n5o8p  (cytosol)
   Genes: Hprt1

3. hypoxanthine phosphoribosyltransferase (Hypoxanthine) (HXPRT), EC 2.4.2.8
   5-phospho-alpha-d-ribose 1-diphosphate + hypoxanthine -> diphosphate + imp c10h11n4o8p  (cytosol)
   Genes: Hprt1